1437007.3 (emmamglass/PATHGENN): Fructose and mannose metabolism
Organism: Streptococcus pyogenes STAB902
9 reactions and 16 genes.
The model file names no subsystems; reactions are grouped by the subsystem or pathway that their identifiers have in BiGG, VMH, KEGG or MetaCyc, so a group may be only a fragment of its pathway.
The model names genes by KEGG entries, such as spg:SpyM3_0741. These are probably homologs, not this organism's own genes.

1. Protein-N(pai)-phosphohistidine:sugar N(pai)-phosphotransferase, EC 2.7.1.69
   beta-D-Mannose + Protein N-pros-phosphohistidine <=> D-mannose-6-phosphate + Protein histidine  (cytosol)
   Genes: spg:SpyM3_0741 or spg:SpyM3_0744 or spz:M5005_Spy1479 or spm:spyM18_1812 or spz:M5005_Spy0782 or spg:SpyM3_1512 or ctyk:CTK_C03120

2. D-Mannose 6-phosphate 1,6-phosphomutase, EC 5.4.2.8
   D-Mannose1-phosphate <=> D-mannose-6-phosphate  (cytosol)
   Genes: spg:SpyM3_1158

3. D-mannose-6-phosphate aldose-ketose-isomerase, EC 5.3.1.8
   D-mannose-6-phosphate <=> 6-O-phosphonato-beta-D-fructofuranose  (cytosol)
   Genes: spy:SPy_1810

4. ATP:D-fructose 6-phosphotransferase, EC 2.7.1.1, 2.7.1.4
   ATP + D-Fructose <=> ADP + H+ + 6-O-phosphonato-beta-D-fructofuranose  (cytosol)
   Genes: spg:SpyM3_1567

5. Protein-N(pai)-phosphohistidine:sugar N(pai)-phosphotransferase, EC 2.7.1.69
   D-Fructose + Protein N-pros-phosphohistidine <=> D-fructose-1-phosphate + Protein histidine  (cytosol)
   Genes: spg:SpyM3_0580 or paet:NCTC13378_01994

6. Fructose-1-Phosphate Kinase, EC 2.7.1.56
   ATP + D-fructose-1-phosphate <=> ADP + H+ + D-fructose-1,6-bisphosphate  (cytosol)
   Genes: sps:SPs1275

7. D-Fructose 1-phosphate D-glyceraldehyde-3-phosphate-lyase, EC 4.1.2.13
   D-fructose-1-phosphate <=> D-Glyceraldehyde + Glycerone-phosphate  (cytosol)
   Genes: spg:SpyM3_1630

8. Protein-N(pai)-phosphohistidine:sugar N(pai)-phosphotransferase, EC 2.7.1.69
   D-Mannitol + Protein N-pros-phosphohistidine <=> 1-O-phosphonato-D-mannitol + Protein histidine  (cytosol)
   Genes: dat:HRM2_08670

9. D-Allose-6-Phosphate Aldose-Ketose-Isomerase, EC 5.3.1.-
   D-Allose 6-phosphate <=> Allulose 6-phosphate  (cytosol)
   Genes: sacz:AOT14_00350

Genes: spg:SpyM3_0741, spg:SpyM3_0744, spz:M5005_Spy1479, spm:spyM18_1812, spz:M5005_Spy0782, spg:SpyM3_1512, ctyk:CTK_C03120, sacz:AOT14_00350, spg:SpyM3_1158, spg:SpyM3_0580, paet:NCTC13378_01994, sps:SPs1275, spg:SpyM3_1567, dat:HRM2_08670, spg:SpyM3_1630, spy:SPy_1810